# Carbon metabolism - Arenibacter antarcticus
KEGG pathway aanr01200
Organism: Arenibacter antarcticus (Prokaryotes > Bacteria > Bacteroidota > Arenibacter)
Genes are placed on KEGG's reference pathway by orthology. The organism may not use every step.
Only part of this genome's gene assignments is listed here.
Class: Pathway map

Carbon metabolism is the most basic aspect of life. This map presents an overall view of central carbon metabolism, where the number of carbons is shown for each compound denoted by a circle, excluding a cofactor (CoA, CoM, THF, or THMPT) that is replaced by an asterisk. The map contains carbon utilization pathways of glycolysis (map00010), pentose phosphate pathway (map00030), and citrate cycle (map00020), and six known carbon fixation pathways (map00710 and map00720) as well as some pathways of methane metabolism (map00680). The six carbon fixation pathways are: (1) reductive pentose phosphate cycle (Calvin cycle) in plants and cyanobacteria that perform oxygenic photosynthesis, (2) reductive citrate cycle in photosynthetic green sulfur bacteria and some chemolithoautotrophs, (3) 3-hydroxypropionate bi-cycle in photosynthetic green nonsulfur bacteria, two variants of 4-hydroxybutyrate pathways in Crenarchaeota called (4) hydroxypropionate-hydroxybutyrate cycle and (5) dicarboxylate-hydroxybutyrate cycle, and (6) reductive acetyl-CoA pathway in methanogenic bacteria.

Glycolysis (Embden-Meyerhof pathway), glucose => pyruvate (module M00001, complete in this genome)
Step 1: alpha-D-Glucose => alpha-D-Glucose 6-phosphate. ATP + alpha-D-Glucose <=> ADP + alpha-D-Glucose 6-phosphate (R01786, EC 2.7.1.2). Catalysed by glucokinase: glkA (KCTC52924_00116). Alternatively: Polyphosphate + alpha-D-Glucose <=> Polyphosphate + alpha-D-Glucose 6-phosphate (R02189, EC 2.7.1.63). Catalysed by polyphosphate glucokinase: ppgK (KCTC52924_00399).
Step 2: alpha-D-Glucose 6-phosphate <=> D-Fructose 6-phosphate (R13199, EC 5.3.1.9). Catalysed by glucose-6-phosphate isomerase: pgi (KCTC52924_01570).
Step 3: D-Fructose 6-phosphate => D-Fructose 1,6-bisphosphate. ATP + D-Fructose 6-phosphate <=> ADP + D-Fructose 1,6-bisphosphate (R00756, EC 2.7.1.11). Catalysed by 6-phosphofructokinase 1: pfkA (KCTC52924_02884).
Step 4: D-Fructose 1,6-bisphosphate <=> Glycerone phosphate + D-Glyceraldehyde 3-phosphate (R01068, EC 4.1.2.13). Catalysed by fructose-bisphosphate aldolase, class II: fda (KCTC52924_00825); fructose-bisphosphate aldolase, class I: fbaB (KCTC52924_03576).
Step 5: Glycerone phosphate <=> D-Glyceraldehyde 3-phosphate. D-Glyceraldehyde 3-phosphate <=> Glycerone phosphate (R01015, EC 5.3.1.1). Catalysed by triosephosphate isomerase (TIM): tpiA_1 (KCTC52924_00334).
Step 6: D-Glyceraldehyde 3-phosphate <=> 3-Phospho-D-glyceroyl phosphate. D-Glyceraldehyde 3-phosphate + Orthophosphate + NAD+ <=> 3-Phospho-D-glyceroyl phosphate + NADH + H+ (R01061, EC 1.2.1.12, 1.2.1.59). Catalysed by glyceraldehyde 3-phosphate dehydrogenase (phosphorylating): gap (KCTC52924_00702), gap1 (KCTC52924_02240); glyceraldehyde-3-phosphate dehydrogenase (NAD(P)+) (phosphorylating): nadX_2 (KCTC52924_03575). Alternatively: D-Glyceraldehyde 3-phosphate + Orthophosphate + NADP+ <=> 3-Phospho-D-glyceroyl phosphate + NADPH + H+ (R01063, EC 1.2.1.59). Catalysed by glyceraldehyde-3-phosphate dehydrogenase (NAD(P)+) (phosphorylating): nadX_2.
Step 7: 3-Phospho-D-glyceroyl phosphate <=> 3-Phospho-D-glycerate. ATP + 3-Phospho-D-glycerate <=> ADP + 3-Phospho-D-glyceroyl phosphate (R01512, EC 2.7.2.3). Catalysed by phosphoglycerate kinase: pgk (KCTC52924_01288).
Step 8: 3-Phospho-D-glycerate <=> 2-Phospho-D-glycerate. 2-Phospho-D-glycerate <=> 3-Phospho-D-glycerate (R01518, EC 5.4.2.12). Catalysed by 2,3-bisphosphoglycerate-independent phosphoglycerate mutase: gpmI_2 (KCTC52924_02212).
Step 9: 2-Phospho-D-glycerate <=> Phosphoenolpyruvate. 2-Phospho-D-glycerate <=> Phosphoenolpyruvate + H2O (R00658, EC 4.2.1.11). Catalysed by enolase 1/2/3: eno (KCTC52924_02111).
Step 10: Phosphoenolpyruvate => Pyruvate. ATP + Pyruvate <=> ADP + Phosphoenolpyruvate (R00200, EC 2.7.1.40). Catalysed by pyruvate kinase: KCTC52924_00408, pyk (KCTC52924_01501).

Pentose phosphate pathway (Pentose phosphate cycle) (module M00004, complete in this genome)
Step 1: beta-D-Glucose 6-phosphate => D-Glucono-1,5-lactone 6-phosphate. beta-D-Glucose 6-phosphate + NADP+ <=> D-Glucono-1,5-lactone 6-phosphate + NADPH + H+ (R02736, EC 1.1.1.363, 1.1.1.49). Catalysed by glucose-6-phosphate 1-dehydrogenase: zwf (KCTC52924_00073). Alternatively: beta-D-Glucose 6-phosphate + NAD+ <=> D-Glucono-1,5-lactone 6-phosphate + NADH + H+ (R10907, EC 1.1.1.363). Catalysed by glucose-6-phosphate 1-dehydrogenase: zwf.
Step 2: D-Glucono-1,5-lactone 6-phosphate => 6-Phospho-D-gluconate. D-Glucono-1,5-lactone 6-phosphate + H2O <=> 6-Phospho-D-gluconate (R02035, EC 3.1.1.31). Catalysed by 6-phosphogluconolactonase: pgl (KCTC52924_00072).
Step 3: 6-Phospho-D-gluconate => D-Ribulose 5-phosphate. 6-Phospho-D-gluconate + NADP+ <=> D-Ribulose 5-phosphate + CO2 + NADPH + H+ (R01528, EC 1.1.1.44). Catalysed by 6-phosphogluconate dehydrogenase: gndA (KCTC52924_00074). Alternatively: 6-Phospho-D-gluconate + NAD+ <=> D-Ribulose 5-phosphate + CO2 + NADH + H+ (R10221, EC 1.1.1.343). Catalysed by 6-phosphogluconate dehydrogenase: gndA.
Step 4: D-Ribulose 5-phosphate <=> D-Xylulose 5-phosphate (R01529, EC 5.1.3.1). Catalysed by ribulose-phosphate 3-epimerase: rpe (KCTC52924_02182).
Step 5: From the product of step 3: D-Ribulose 5-phosphate <=> D-Ribose 5-phosphate. D-Ribose 5-phosphate <=> D-Ribulose 5-phosphate (R01056, EC 5.3.1.6). Catalysed by ribose 5-phosphate isomerase A: rpiA (KCTC52924_00087); ribose 5-phosphate isomerase B: ywlF (KCTC52924_01344).
Step 6: D-Ribose 5-phosphate + D-Xylulose 5-phosphate <=> Sedoheptulose 7-phosphate + D-Glyceraldehyde 3-phosphate. Sedoheptulose 7-phosphate + D-Glyceraldehyde 3-phosphate <=> D-Ribose 5-phosphate + D-Xylulose 5-phosphate (R01641, EC 2.2.1.1). Catalysed by transketolase: aptA (KCTC52924_00309), aptB (KCTC52924_00310).
Step 7: Sedoheptulose 7-phosphate + D-Glyceraldehyde 3-phosphate <=> D-Erythrose 4-phosphate + D-Fructose 6-phosphate (R08575, EC 2.2.1.2). Catalysed by transaldolase: tal (KCTC52924_03911).
Step 8: D-Erythrose 4-phosphate + D-Xylulose 5-phosphate <=> D-Fructose 6-phosphate + D-Glyceraldehyde 3-phosphate. D-Fructose 6-phosphate + D-Glyceraldehyde 3-phosphate <=> D-Erythrose 4-phosphate + D-Xylulose 5-phosphate (R01067, EC 2.2.1.1). Catalysed by transketolase: aptA, aptB.
Step 9: D-Fructose 6-phosphate <=> alpha-D-Glucose 6-phosphate. Reaction R13199 (pgi), as in step 2 of module M00001.
Step 10: alpha-D-Glucose 6-phosphate <=> beta-D-Glucose 6-phosphate (R02739, EC 5.3.1.9). Catalysed by glucose-6-phosphate isomerase: pgi.

Formaldehyde assimilation, ribulose monophosphate pathway (module M00345, complete in this genome)
Step 1: D-Ribulose 5-phosphate + Formaldehyde <=> D-arabino-Hex-3-ulose 6-phosphate (R05338, EC 4.1.2.43). Catalysed by 3-hexulose-6-phosphate synthase: rmpA (KCTC52924_02721), hxlA (KCTC52924_02820).
Step 2: D-arabino-Hex-3-ulose 6-phosphate <=> D-Fructose 6-phosphate (R05339, EC 5.3.1.27). Catalysed by 6-phospho-3-hexuloisomerase: rmpB (KCTC52924_02720).
Step 3: D-Fructose 6-phosphate => D-Fructose 1,6-bisphosphate. Reaction R00756 (pfkA), as in step 3 of module M00001.
Step 4: D-Fructose 1,6-bisphosphate <=> D-Glyceraldehyde 3-phosphate. Reaction R01068 (fda, fbaB), as in step 4 of module M00001.

Citrate cycle, second carbon oxidation, 2-oxoglutarate => oxaloacetate (module M00011, complete in this genome)
Step 1: 2-Oxoglutarate + Enzyme N6-(lipoyl)lysine => [Dihydrolipoyllysine-residue succinyltransferase] S-succinyldihydrolipoyllysine. 2-Oxoglutarate + Thiamin diphosphate <=> 3-Carboxy-1-hydroxypropyl-ThPP + CO2 (R00621, EC 1.2.4.2). Catalysed by 2-oxoglutarate dehydrogenase E1 component: sucA (KCTC52924_00687). Then: 3-Carboxy-1-hydroxypropyl-ThPP + Enzyme N6-(lipoyl)lysine <=> [Dihydrolipoyllysine-residue succinyltransferase] S-succinyldihydrolipoyllysine + Thiamin diphosphate (R03316, EC 1.2.4.2). Catalysed by 2-oxoglutarate dehydrogenase E1 component: sucA. Alternatively: 2-Oxoglutarate + Enzyme N6-(lipoyl)lysine <=> [Dihydrolipoyllysine-residue succinyltransferase] S-succinyldihydrolipoyllysine + CO2 (R01700, EC 1.2.4.2). Catalysed by 2-oxoglutarate dehydrogenase E1 component: sucA.
Step 2: [Dihydrolipoyllysine-residue succinyltransferase] S-succinyldihydrolipoyllysine => Succinyl-CoA + Enzyme N6-(dihydrolipoyl)lysine. Succinyl-CoA + Enzyme N6-(dihydrolipoyl)lysine <=> CoA + [Dihydrolipoyllysine-residue succinyltransferase] S-succinyldihydrolipoyllysine (R02570, EC 2.3.1.61). Catalysed by 2-oxoglutarate dehydrogenase E2 component (dihydrolipoamide succinyltransferase): sucB (KCTC52924_00686), odhB (KCTC52924_02350).
Step 3: Enzyme N6-(dihydrolipoyl)lysine => Enzyme N6-(lipoyl)lysine. Enzyme N6-(dihydrolipoyl)lysine + NAD+ <=> Enzyme N6-(lipoyl)lysine + NADH + H+ (R07618, EC 1.8.1.4). Catalysed by dihydrolipoyl dehydrogenase: lpdC (KCTC52924_02555).
Step 4: Succinyl-CoA <=> Succinate. ATP + Succinate + CoA <=> ADP + Orthophosphate + Succinyl-CoA (R00405, EC 6.2.1.5). Catalysed by succinyl-CoA synthetase alpha subunit: sucD (KCTC52924_03161); succinyl-CoA synthetase beta subunit: sucC (KCTC52924_02449).
Step 5: Succinate <=> Fumarate. Quinone + Succinate <=> Hydroquinone + Fumarate (R02164, EC 1.3.5.1). Catalysed by succinate dehydrogenase flavoprotein subunit: frdA (KCTC52924_01268); succinate dehydrogenase iron-sulfur subunit: frdB (KCTC52924_01267); succinate dehydrogenase cytochrome b subunit: KCTC52924_01269.
Step 6: Fumarate <=> (S)-Malate. (S)-Malate <=> Fumarate + H2O (R01082, EC 4.2.1.2). Catalysed by fumarate hydratase, class II: fumC (KCTC52924_03820).
Step 7: (S)-Malate <=> Oxaloacetate. (S)-Malate + NAD+ <=> Oxaloacetate + NADH + H+ (R00342, EC 1.1.1.37). Catalysed by malate dehydrogenase: mdh (KCTC52924_00362).

Glycine cleavage system (module M00621, complete in this genome)
Step 1: Glycine + Lipoylprotein <=> [Protein]-S8-aminomethyldihydrolipoyllysine + CO2 (R03425, EC 1.4.4.2). Catalysed by glycine cleavage system P protein (glycine dehydrogenase): gcvP (KCTC52924_02046).
Step 2: [Protein]-S8-aminomethyldihydrolipoyllysine + Tetrahydrofolate <=> Dihydrolipoylprotein + 5,10-Methylenetetrahydrofolate + Ammonia (R04125, EC 2.1.2.10). Catalysed by glycine cleavage system T protein (aminomethyltransferase): gcvT (KCTC52924_02602).
Step 3: Dihydrolipoylprotein => Lipoylprotein. Dihydrolipoylprotein + NAD+ <=> Lipoylprotein + NADH + H+ (R03815, EC 1.8.1.4). Catalysed by dihydrolipoyl dehydrogenase: lpdC.
Step 4: From the substrate of step 2: Glycine + Tetrahydrofolate => Ammonia + 5,10-Methylenetetrahydrofolate. Glycine + Tetrahydrofolate + NAD+ <=> 5,10-Methylenetetrahydrofolate + Ammonia + CO2 + NADH + H+ (R01221, EC 1.4.1.27). Catalysed by glycine cleavage system P protein (glycine dehydrogenase): gcvP; dihydrolipoyl dehydrogenase: lpdC; glycine cleavage system T protein (aminomethyltransferase): gcvT; glycine cleavage system H protein: gcvH_1 (KCTC52924_00630).

Citrate cycle, first carbon oxidation, oxaloacetate => 2-oxoglutarate (module M00010, complete in this genome)
Step 1: Oxaloacetate + Acetyl-CoA <=> Citrate. Citrate + CoA <=> Acetyl-CoA + H2O + Oxaloacetate (R00351, EC 2.3.3.1). Catalysed by citrate synthase: gltA2 (KCTC52924_02113).
Step 2: Citrate => Isocitrate. Reaction R01325 then R01900 or R01324.
Step 3: Isocitrate => 2-Oxoglutarate. Isocitrate + NADP+ <=> Oxalosuccinate + NADPH + H+ (R01899, EC 1.1.1.42). Catalysed by isocitrate dehydrogenase: icd (KCTC52924_00012). Then: Oxalosuccinate <=> 2-Oxoglutarate + CO2 (R00268, EC 1.1.1.42). Catalysed by isocitrate dehydrogenase: icd. Alternatively: Isocitrate + NADP+ <=> 2-Oxoglutarate + CO2 + NADPH + H+ (R00267, EC 1.1.1.42). Catalysed by isocitrate dehydrogenase: icd.

Phosphate acetyltransferase-acetate kinase pathway, acetyl-CoA => acetate (module M00579, complete in this genome)
Step 1: Acetyl-CoA <=> Acetyl phosphate. Acetyl-CoA + Orthophosphate <=> CoA + Acetyl phosphate (R00230, EC 2.3.1.8). Catalysed by phosphate acetyltransferase: pta (KCTC52924_01417).
Step 2: Acetyl phosphate <=> Acetate. ATP + Acetate <=> ADP + Acetyl phosphate (R00315, EC 2.7.2.1). Catalysed by acetate kinase: ackA (KCTC52924_01418).

Reductive pentose phosphate cycle (Calvin cycle) (module M00165, partly present)
Step 1: CO2 + D-Ribulose 1,5-bisphosphate => 3-Phospho-D-glycerate. Reaction R00024.
Step 2: 3-Phospho-D-glycerate <=> 3-Phospho-D-glyceroyl phosphate. Reaction R01512 (pgk), as in step 7 of module M00001.
Step 3: 3-Phospho-D-glyceroyl phosphate <=> D-Glyceraldehyde 3-phosphate. Reaction R01061 (gap, gap1, nadX_2), as in step 6 of module M00001. Alternatively: Reaction R01063 (nadX_2), as in step 6 of module M00001.
Step 4: D-Glyceraldehyde 3-phosphate <=> Glycerone phosphate. Reaction R01015 (tpiA_1), as in step 5 of module M00001.
Step 5: D-Glyceraldehyde 3-phosphate + Glycerone phosphate <=> D-Fructose 1,6-bisphosphate. Reaction R01068 (fda, fbaB), as in step 4 of module M00001.
Step 6: D-Fructose 1,6-bisphosphate => D-Fructose 6-phosphate. D-Fructose 1,6-bisphosphate + H2O <=> D-Fructose 6-phosphate + Orthophosphate (R00762, EC 3.1.3.11). Catalysed by fructose-1,6-bisphosphatase I: fbp (KCTC52924_00887).
Step 7: D-Fructose 6-phosphate + D-Glyceraldehyde 3-phosphate <=> D-Erythrose 4-phosphate + D-Xylulose 5-phosphate. Reaction R01067 (aptA, aptB), as in step 8 of module M00004.
Step 8: D-Erythrose 4-phosphate + Glycerone phosphate => Sedoheptulose 1,7-bisphosphate. Sedoheptulose 1,7-bisphosphate <=> Glycerone phosphate + D-Erythrose 4-phosphate (R01829, EC 4.1.2.13). Catalysed by fructose-bisphosphate aldolase, class II: fda; fructose-bisphosphate aldolase, class I: fbaB.
Step 9: From the product of step 7: D-Erythrose 4-phosphate + D-Fructose 6-phosphate <=> Sedoheptulose 7-phosphate + D-Glyceraldehyde 3-phosphate. Reaction R08575 (tal), as in step 7 of module M00004.
Step 10: From the product of step 8: Sedoheptulose 1,7-bisphosphate => Sedoheptulose 7-phosphate. Reaction R01845.
Step 11: Sedoheptulose 7-phosphate + D-Glyceraldehyde 3-phosphate <=> D-Ribose 5-phosphate + D-Xylulose 5-phosphate. Reaction R01641 (aptA, aptB), as in step 6 of module M00004.
Step 12: D-Ribose 5-phosphate <=> D-Ribulose 5-phosphate. Reaction R01056 (rpiA, ywlF), as in step 5 of module M00004.
Step 13: From the product of step 11: D-Xylulose 5-phosphate <=> D-Ribulose 5-phosphate. Reaction R01529 (rpe), as in step 4 of module M00004.
Step 14: D-Ribulose 5-phosphate => D-Ribulose 1,5-bisphosphate. Reaction R01523.

Formaldehyde assimilation, serine pathway (module M00346, partly present)
Step 1: Glycine => L-Serine. 5,10-Methylenetetrahydrofolate + Glycine + H2O <=> Tetrahydrofolate + L-Serine (R00945, EC 2.1.2.1). Catalysed by glycine hydroxymethyltransferase: glyA (KCTC52924_03921).
Step 2: L-Serine => Hydroxypyruvate. Reaction R00588.
Step 3: Hydroxypyruvate => D-Glycerate. D-Glycerate + NAD+ <=> Hydroxypyruvate + NADH + H+ (R01388, EC 1.1.1.29). Catalysed by glycerate dehydrogenase: hpr (KCTC52924_02824).
Step 4: D-Glycerate => 2-Phospho-D-glycerate. Reaction R08572.
Step 5: 2-Phospho-D-glycerate <=> Phosphoenolpyruvate. Reaction R00658 (eno), as in step 9 of module M00001.
Step 6: Phosphoenolpyruvate => Oxaloacetate. Orthophosphate + Oxaloacetate <=> H2O + Phosphoenolpyruvate + CO2 (R00345, EC 4.1.1.31). Catalysed by phosphoenolpyruvate carboxylase: ppc (KCTC52924_00807).
Step 7: Oxaloacetate <=> (S)-Malate. Reaction R00342 (mdh), as in step 7 of module M00011.
Step 8: (S)-Malate => L-Malyl-CoA. Reaction R01256.
Step 9: L-Malyl-CoA <=> Glyoxylate. Reaction R00473.
Step 10: Glyoxylate => Glycine. Reaction R00588.

Semi-phosphorylative Entner-Doudoroff pathway, gluconate => glycerate-3P (module M00308, partly present)
Step 1: D-Gluconic acid => 2-Dehydro-3-deoxy-D-gluconate. Reaction R01538.
Step 2: 2-Dehydro-3-deoxy-D-gluconate => 2-Dehydro-3-deoxy-6-phospho-D-gluconate. ATP + 2-Dehydro-3-deoxy-D-gluconate <=> ADP + 2-Dehydro-3-deoxy-6-phospho-D-gluconate (R01541, EC 2.7.1.45). Catalysed by 2-dehydro-3-deoxygluconokinase: iolC_2 (KCTC52924_02865).
Step 3: 2-Dehydro-3-deoxy-6-phospho-D-gluconate <=> D-Glyceraldehyde 3-phosphate + Pyruvate (R05605, EC 4.1.2.14). Catalysed by 2-dehydro-3-deoxyphosphogluconate aldolase / (4S)-4-hydroxy-2-oxoglutarate aldolase: kdgA (KCTC52924_02864).
Step 4: D-Glyceraldehyde 3-phosphate <=> 3-Phospho-D-glyceroyl phosphate. Reaction R01061 (gap, gap1, nadX_2), as in step 6 of module M00001. Alternatively: Reaction R01063 (nadX_2), as in step 6 of module M00001.
Step 5: 3-Phospho-D-glyceroyl phosphate <=> 3-Phospho-D-glycerate. Reaction R01512 (pgk), as in step 7 of module M00001.

Propanoyl-CoA metabolism, propanoyl-CoA => succinyl-CoA (module M00741, partly present)
Step 1: Propanoyl-CoA => (S)-Methylmalonyl-CoA. ATP + Propanoyl-CoA + HCO3- <=> ADP + Orthophosphate + (S)-Methylmalonyl-CoA (R01859, EC 6.4.1.3). Catalysed by propionyl-CoA carboxylase beta subunit: pccB (KCTC52924_02829).
Step 2: (S)-Methylmalonyl-CoA => (R)-Methylmalonyl-CoA. (R)-Methylmalonyl-CoA <=> (S)-Methylmalonyl-CoA (R02765, EC 5.1.99.1). Catalysed by methylmalonyl-CoA/ethylmalonyl-CoA epimerase: epi (KCTC52924_01365).
Step 3: (R)-Methylmalonyl-CoA <=> Succinyl-CoA (R00833, EC 5.4.99.2). Catalysed by methylmalonyl-CoA mutase: icmF_1 (KCTC52924_00227), mutB (KCTC52924_00228).

Further reactions
- Acetyl-CoA => Malonyl-CoA. ATP + Acetyl-CoA + HCO3- <=> ADP + Orthophosphate + Malonyl-CoA (R00742, EC 6.4.1.2). Catalysed by acetyl-CoA carboxylase, biotin carboxylase subunit: accC (KCTC52924_01443), accA1 (KCTC52924_02830); acetyl-CoA carboxylase carboxyl transferase subunit beta: accD (KCTC52924_02187); acetyl-CoA carboxylase biotin carboxyl carrier protein: accB (KCTC52924_01442).
- (S)-3-Hydroxybutanoyl-CoA <=> Acetoacetyl-CoA. (S)-3-Hydroxybutanoyl-CoA + NAD+ <=> Acetoacetyl-CoA + NADH + H+ (R01975, EC 1.1.1.35). Catalysed by 3-hydroxyacyl-CoA dehydrogenase: fadN (KCTC52924_03347).
- Acetoacetyl-CoA <=> Acetyl-CoA. 2 Acetyl-CoA <=> CoA + Acetoacetyl-CoA (R00238, EC 2.3.1.9). Catalysed by acetyl-CoA C-acetyltransferase: phaA (KCTC52924_02613).
- (2S)-Ethylmalonyl-CoA <=> (2R)-Ethylmalonyl-CoA (R09979, EC 5.1.99.1). Catalysed by methylmalonyl-CoA/ethylmalonyl-CoA epimerase: epi.
- Pyruvate => Oxaloacetate. ATP + Pyruvate + HCO3- <=> ADP + Orthophosphate + Oxaloacetate (R00344, EC 6.4.1.1). Catalysed by pyruvate carboxylase: pycA_2 (KCTC52924_02277).
- Hydrogen peroxide => Oxygen. 2 Hydrogen peroxide <=> Oxygen + 2 H2O (R00009, EC 1.11.1.6). Catalysed by catalase: katA (KCTC52924_00703), katE (KCTC52924_03423).
- Coenzyme M 7-mercaptoheptanoylthreonine-phosphate heterodisulfide => Coenzyme B + Coenzyme M. Coenzyme M 7-mercaptoheptanoylthreonine-phosphate heterodisulfide + Dihydromethanophenazine <=> Coenzyme B + Coenzyme M + Methanophenazine (R04540, EC 1.8.98.1). Catalysed by heterodisulfide reductase subunit D: fadF_2 (KCTC52924_02892).
- Acetate => Acetyl-CoA. ATP + Acetate + CoA <=> AMP + Diphosphate + Acetyl-CoA (R00235, EC 6.2.1.1). Catalysed by acetyl-CoA synthetase: acsA (KCTC52924_00183).
- 10-Formyltetrahydrofolate => 5,10-Methenyltetrahydrofolate. 5,10-Methenyltetrahydrofolate + H2O <=> 10-Formyltetrahydrofolate + H+ (R01655, EC 3.5.4.9). Catalysed by methylenetetrahydrofolate dehydrogenase (NADP+) / methenyltetrahydrofolate cyclohydrolase: folD (KCTC52924_02128).
- 5,10-Methenyltetrahydrofolate => 5,10-Methylenetetrahydrofolate. 5,10-Methylenetetrahydrofolate + NADP+ <=> 5,10-Methenyltetrahydrofolate + NADPH (R01220, EC 1.5.1.5). Catalysed by methylenetetrahydrofolate dehydrogenase (NADP+) / methenyltetrahydrofolate cyclohydrolase: folD.
- 5,10-Methylenetetrahydrofolate => 5-Methyltetrahydrofolate. 5-Methyltetrahydrofolate + NAD+ <=> 5,10-Methylenetetrahydrofolate + NADH + H+ (R07168, EC 1.5.1.54). Catalysed by methylenetetrahydrofolate reductase (NADH): metF (KCTC52924_00479).
- Propanoyl-CoA => Propenoyl-CoA. Propanoyl-CoA + Oxygen <=> Propenoyl-CoA + Hydrogen peroxide (R12356, EC 1.3.3.6). Catalysed by acyl-CoA oxidase: caiA (KCTC52924_00637).
- 3-Oxopropanoate => Acetyl-CoA. 3-Oxopropanoate + CoA + NAD+ <=> Acetyl-CoA + CO2 + NADH + H+ (R00705, EC 1.2.1.18, 1.2.1.27). Catalysed by malonate-semialdehyde dehydrogenase (acetylating) / methylmalonate-semialdehyde dehydrogenase: iolA (KCTC52924_00820).
- 3-Oxopropanoate => Acetyl-CoA. 3-Oxopropanoate + CoA + NADP+ <=> Acetyl-CoA + CO2 + NADPH + H+ (R00706, EC 1.2.1.18). Catalysed by malonate-semialdehyde dehydrogenase (acetylating) / methylmalonate-semialdehyde dehydrogenase: iolA.
- Oxaloacetate => Phosphoenolpyruvate. ATP + Oxaloacetate <=> ADP + Phosphoenolpyruvate + CO2 (R00341, EC 4.1.1.49). Catalysed by phosphoenolpyruvate carboxykinase (ATP): pckA (KCTC52924_01686).
- (S)-Malate <=> Pyruvate + CO2. (S)-Malate + NADP+ <=> Pyruvate + CO2 + NADPH + H+ (R00216, EC 1.1.1.40). Catalysed by malate dehydrogenase (oxaloacetate-decarboxylating)(NADP+): maeB (KCTC52924_00633).
- 3-Phosphonooxypyruvate => O-Phospho-L-serine. O-Phospho-L-serine + 2-Oxoglutarate <=> 3-Phosphonooxypyruvate + L-Glutamate (R04173, EC 2.6.1.52). Catalysed by phosphoserine aminotransferase: serC (KCTC52924_03132).
- L-Serine => O-Acetyl-L-serine. L-Serine + Acetyl-CoA <=> O-Acetyl-L-serine + CoA (R00586, EC 2.3.1.30). Catalysed by serine O-acetyltransferase: dapH (KCTC52924_03183).
- D-Ribose 5-phosphate <=> 5-Phospho-alpha-D-ribose 1-diphosphate. ATP + D-Ribose 5-phosphate <=> AMP + 5-Phospho-alpha-D-ribose 1-diphosphate (R01049, EC 2.7.6.1). Catalysed by ribose-phosphate pyrophosphokinase: prs_1 (KCTC52924_00907), prs_3 (KCTC52924_03582).
- 2-Oxoglutarate <=> L-Glutamate. L-Glutamate + NADP+ + H2O <=> 2-Oxoglutarate + Ammonia + NADPH + H+ (R00248, EC 1.4.1.3). Catalysed by glutamate dehydrogenase (NAD(P)+): gdhA_3 (KCTC52924_03323).
- Pyruvate => Acetyl-CoA. Pyruvate + CoA + NAD+ <=> Acetyl-CoA + CO2 + NADH + H+ (R00209, EC 1.2.1.104). Catalysed by pyruvate dehydrogenase E1 component subunit alpha: acoA (KCTC52924_02032); pyruvate dehydrogenase E1 component subunit beta: pdhB (KCTC52924_00503); dihydrolipoyl dehydrogenase: lpdC; pyruvate dehydrogenase E2 component (dihydrolipoyllysine-residue acetyltransferase): gcvH_2 (KCTC52924_02033).
- Crotonoyl-CoA => Butanoyl-CoA. Butanoyl-CoA + NAD+ <=> Crotonoyl-CoA + NADH + H+ (R01171, EC 1.3.1.44). Catalysed by enoyl-[acyl-carrier protein] reductase / trans-2-enoyl-CoA reductase (NAD+): fabV (KCTC52924_02131).
- Butanoyl-CoA => Crotonoyl-CoA. Butanoyl-CoA + FAD <=> FADH2 + Crotonoyl-CoA (R01175, EC 1.3.3.6). Catalysed by acyl-CoA oxidase: caiA.
- (S)-3-Hydroxybutanoyl-CoA <=> Acetoacetyl-CoA. (S)-3-Hydroxybutanoyl-CoA + NADP+ <=> Acetoacetyl-CoA + NADPH + H+ (R01976, EC 1.1.1.157). Catalysed by 3-hydroxybutyryl-CoA dehydrogenase: hbd (KCTC52924_03934).
- D-Glyceraldehyde 3-phosphate => 3-Phospho-D-glycerate. D-Glyceraldehyde 3-phosphate + NADP+ + H2O <=> 3-Phospho-D-glycerate + NADPH + H+ (R01058, EC 1.2.1.9). Catalysed by glyceraldehyde-3-phosphate dehydrogenase (NADP+): gapN (KCTC52924_03783).
- 2-Oxoglutarate => Succinyl-CoA. 2-Oxoglutarate + CoA + NAD+ <=> Succinyl-CoA + CO2 + NADH + H+ (R08549, EC 1.2.1.105). Catalysed by 2-oxoglutarate dehydrogenase E1 component: sucA; dihydrolipoyl dehydrogenase: lpdC; 2-oxoglutarate dehydrogenase E2 component (dihydrolipoamide succinyltransferase): sucB, odhB.
- alpha-D-Glucose 6-phosphate <=> beta-D-Fructose 6-phosphate (R02740, EC 5.3.1.9). Catalysed by glucose-6-phosphate isomerase: pgi.
- L-Serine => Ammonia + Pyruvate. L-Serine <=> Pyruvate + Ammonia (R00220, EC 4.3.1.17, 4.3.1.19). Catalysed by L-serine dehydratase: sdaA (KCTC52924_03896); threonine dehydratase: ilvA_1 (KCTC52924_00564), ilvA_2 (KCTC52924_03784).
- D-Gluconic acid => 6-Phospho-D-gluconate. ATP + D-Gluconic acid <=> ADP + 6-Phospho-D-gluconate (R01737, EC 2.7.1.12). Catalysed by gluconokinase: gntK (KCTC52924_03939).
- Links beta-D-Glucose and D-Glucono-1,5-lactone. beta-D-Glucose + NAD+ <=> D-Glucono-1,5-lactone + NADH + H+ (R01520, EC 1.1.1.47). Catalysed by glucose 1-dehydrogenase: gdh (KCTC52924_03059).
- D-Glucono-1,5-lactone => D-Gluconic acid. D-Glucono-1,5-lactone + H2O <=> D-Gluconic acid (R01519, EC 3.1.1.17). Catalysed by gluconolactonase: gnl (KCTC52924_02475).
- Links beta-D-Glucose and D-Glucono-1,5-lactone. beta-D-Glucose + NADP+ <=> D-Glucono-1,5-lactone + NADPH + H+ (R01521, EC 1.1.1.47). Catalysed by glucose 1-dehydrogenase: gdh.

Modules complete in this genome
- Formaldehyde assimilation, ribulose monophosphate pathway (M00345)
- Citrate cycle, first carbon oxidation, oxaloacetate => 2-oxoglutarate (M00010)
- Citrate cycle, second carbon oxidation, 2-oxoglutarate => oxaloacetate (M00011)
- Glycolysis, core module involving three-carbon compounds (M00002)
- Pentose phosphate pathway (Pentose phosphate cycle) (M00004)
- PRPP biosynthesis, ribose-5P => PRPP (M00005)
- Pentose phosphate pathway, oxidative phase, glucose-6P => ribulose-5P (M00006)
- Glycolysis (Embden-Meyerhof pathway), glucose => pyruvate (M00001)
- Pentose phosphate pathway, non-oxidative phase, fructose-6P => ribose-5P (M00007)
- Glycine cleavage system (M00621)
- Phosphate acetyltransferase-acetate kinase pathway, acetyl-CoA => acetate (M00579)
- Pentose phosphate pathway, archaea, fructose-6P => ribose-5P (M00580)
- CAM (Crassulacean acid metabolism), dark (M00168)
- Pyruvate oxidation, pyruvate => acetyl-CoA (M00307)
